Amino Acid Metabolism in Porphyromonas asaccharolytica DSM 20707
Subsystem of EMBL GEMs Porphyromonas asaccharolytica DSM 20707, a genome-scale metabolic model of Porphyromonas asaccharolytica DSM 20707. It holds 3 reactions and 3 genes.
The model file names no subsystems; reactions are grouped by the subsystem or pathway that their identifiers have in BiGG, VMH, KEGG or MetaCyc, so a group may be only a fragment of its pathway.

- L-Alanine + H2O + Nicotinamide adenine dinucleotide → H+ + Nicotinamide adenine dinucleotide - reduced + Ammonium + Pyruvate in the cytosol. L-alanine dehydrogenase (EC 1.4.1.1), encoded by PORAS_RS04795 [WP_013760385_1].
- L-Aspartate 4-semialdehyde + H+ + Nicotinamide adenine dinucleotide phosphate - reduced + Putrescine → H2O + Nicotinamide adenine dinucleotide phosphate + Carboxyspermidine in the cytosol. Carboxyspermidine dehydrogenase (EC 1.5.1.43), encoded by PORAS_RS02615 [WP_004331682_1].
- H+ + Carboxyspermidine → CO2 + Spermidine in the cytosol. Carboxynorspermidine decarboxylase (EC 4.1.1.96), encoded by nspC [WP_013760515_1].

Genes: PORAS_RS04795, nspC, PORAS_RS02615